SRR9206155.asm1 (Gibbons-Lab/2021_microbiome_course_data): Xylan Metabolism
Organism: an organism or community that the file does not name
4 reactions and 2 genes.
The model file names no subsystems; reactions are grouped by the subsystem or pathway that their identifiers have in BiGG, VMH, KEGG or MetaCyc, so a group may be only a fragment of its pathway.

1. Alpha-glucuronidase, de-branching xylan (GLCURS1)
   H2O + Xylan (4 backbone units, 1 glcur side chain) <=> D-Glucuronate + Xylotetraose  (cytosol)

2. Exo-xylosidase (XYLOS1)
   3 H2O + Xylotetraose <=> 4 D-Xylose  (cytosol)
   Genes: k141_108_170 or k141_131_114

3. Exo-xylosidase (XYLOS2)
   2 H2O + Xylotriose <=> 3 D-Xylose  (cytosol)
   Genes: k141_108_170 or k141_131_114

4. Exo-xylosidase (XYLOS3)
   H2O + Xylobiose <=> 2 D-Xylose  (cytosol)
   Genes: k141_108_170 or k141_131_114

Genes: k141_108_170, k141_131_114